Cardiolipin Biosynthesis CL(i-15:0/i-15:0/i-16:0/18:2(9Z,11Z)) (PW599943)

Organism: Bos taurus
Category: Metabolic
Propagated by homology from PW451701

Summary
Cardiolipin (CL) is an important component of the inner mitochondrial membrane where it constitutes about 20% of the total lipid composition. It is essential for the optimal function of numerous enzymes that are involved in mitochondrial energy metabolism (Wikipedia). Cardiolipin biosynthesis occurs mainly in the mitochondria, but there also exists an alternative synthesis route for CDP-diacylglycerol that takes place in the endoplasmic reticulum. This second route may supplement this pathway. All membrane-localized enzymes are coloured dark green in the image. First, dihydroxyacetone phosphate (or glycerone phosphate) from glycolysis is used by the cytosolic enzyme glycerol-3-phosphate dehydrogenase [NAD(+)] to synthesize sn-glycerol 3-phosphate. Second, the mitochondrial outer membrane enzyme glycerol-3-phosphate acyltransferase esterifies an acyl-group to the sn-1 position of sn-glycerol 3-phosphate to form 1-acyl-sn-glycerol 3-phosphate (lysophosphatidic acid or LPA). Third, the enzyme 1-acyl-sn-glycerol-3-phosphate acyltransferase converts LPA into phosphatidic acid (PA or 1,2-diacyl-sn-glycerol 3-phosphate) by esterifying an acyl-group to the sn-2 position of the glycerol backbone. PA is then transferred to the inner mitochondrial membrane to continue cardiolipin synthesis. Fourth, magnesium-dependent phosphatidate cytidylyltransferase catalyzes the conversion of PA into CDP-diacylglycerol. Fifth, CDP-diacylglycerol--glycerol-3-phosphate 3-phosphatidyltransferase synthesizes phosphatidylglycerophosphate (PGP). Sixth, phosphatidylglycerophosphatase and protein-tyrosine phosphatase dephosphorylates PGP to form phosphatidylglycerol (PG). Last, cardiolipin synthase catalyzes the synthesis of cardiolipin by transferring a phosphatidyl group from a second CDP-diacylglycerol to PG. It requires a divalent metal cation cofactor.

Reactions among these elements
1. Dihydroxyacetone phosphate + NADH => Glycerol 3-phosphate + NAD; catalyst: Glycerol-3-phosphate dehydrogenase [NAD(+)], cytoplasmic (GPD1)
2. Isopentadecanoyl-CoA + Glycerol 3-phosphate => Coenzyme A + LysoPA(i-15:0/0:0); catalyst: Glycerol-3-phosphate acyltransferase

Proteins
Glycerol-3-phosphate dehydrogenase [NAD(+)], cytoplasmic (GPD1, Q5EA88); Glycerol-3-phosphate dehydrogenase [NAD(+)], cytoplasmic (GPD1, Q2HJE6); Phosphatidate cytidylyltransferase 2 (CDS2, A0JNC1); CDP-diacylglycerol--glycerol-3-phosphate 3-phosphatidyltransferase, mitochondrial (PGS1, Q2KJ28); Glycerol-3-phosphate acyltransferase; 1-Acyl-sn-glycerol-3-phosphate acyltransferase epsilon; Phosphatidylglycerophosphatase and protein-tyrosine phosphatase 1; Cardiolipin synthase

Genes in the diagram
GPAM, AGPAT4, PTPMT1, CRLS1

Metabolites
CDP-DG(i-15:0/i-15:0); CDP-DG(i-16:0/18:2(9Z,11Z)); Coenzyme A; Cytidine monophosphate; Cytidine triphosphate; Dihydroxyacetone phosphate; Glycerol 3-phosphate; Hydrogen Ion; Isopentadecanoyl-CoA; LysoPA(i-15:0/0:0); NAD; NADH; PA(i-15:0/i-15:0); PG(16:0/16:0); Phosphate; Pyrophosphate; Water